Isoquinoline alkaloid biosynthesis in Syntrophobacter fumaroxidans (strain DSM 10017 / MPOB)
Subsystem of Path2Models BMID000000140252, a genome-scale metabolic model of Syntrophobacter fumaroxidans (strain DSM 10017 / MPOB). It holds 2 reactions and 4 genes.
The model assigns no subsystems; reactions are grouped by the KEGG pathway of their KEGG reaction, so a group may be only a fragment of its pathway. Arrows are two-way because the pipeline did not curate directions.

reaction | equation | compartment | EC | gene rule | PMID
L-tyrosine:2-oxoglutarate aminotransferase | 2-oxoglutarate + L-tyrosine zwitterion ⇌ 3-(4-hydroxyphenyl)pyruvate + L-glutamate | intracellular | 2.6.1.1, 2.6.1.5, 2.6.1.57, 2.6.1.9 | Sfum_1171 or Sfum_1665 or Sfum_2015 or Sfum_2116 | -
L-Tyrosine:oxygen oxidoreductase (deaminating) | H(+) + H2O + dioxygen + L-tyrosine zwitterion ⇌ H(+) + NH4(+) + 3-(4-hydroxyphenyl)pyruvate + hydrogen peroxide | intracellular | 1.4.3.2 | Sfum_1171 or Sfum_1665 or Sfum_2015 or Sfum_2116 | -

Genes: Sfum_1171, Sfum_1665, Sfum_2015, Sfum_2116